One subsystem of Methanosarcina_barkeri_str._fusaro_SEED_model (dengxiao01/model_contorl), a genome-scale metabolic model of Methanosarcina barkeri str. Fusaro: 8 reactions and 8 genes.
The model file names no subsystems; reactions are grouped by the subsystem or pathway that their identifiers have in BiGG, VMH, KEGG or MetaCyc, so a group may be only a fragment of its pathway.

reaction | equation | compartment | EC | gene rule | PMID
mnxr101254c3 | L-lysine <=> (3S)-3,6-diaminohexanoate | cytoplasm | 5.4.3.2 | peg.910 | -
mnxr104846c3 | O-phospho-L-homoserine + H2O => L-threonine + phosphate | cytoplasm | 4.2.3.1, 4.2.99.2 | peg.2545 or peg.3438 | -
mnxr190874c3 | L-lysine + CO2 <=> H(+) + meso-2,6-diaminoheptanedioate | cytoplasm | 4.1.1.20 | peg.2182 | -
mnxr95851c3 | (2S)-2-amino-3-oxobutanoate + H(+) => aminoacetone + CO2 | cytoplasm | 1.1.1.381 | none (spontaneous) | -
mnxr96085c3 | L-aspartate + ATP <=> 4-phospho-L-aspartate + ADP | cytoplasm | 2.7.2.4 | peg.335 | -
mnxr96039c3 | 4-phospho-L-aspartate + H(+) + NADPH => L-aspartate 4-semialdehyde + NADP(+) + phosphate | cytoplasm | 1.2.1.11 | peg.145 | -
mnxr125801c3 | pyruvate + L-aspartate 4-semialdehyde => H(+) + (S)-2,3-dihydrodipicolinate + 2 H2O | cytoplasm | 4.2.1.52, 4.3.3.7 | peg.1161 | -
mnxr134418c3 | H(+) + NADPH + (S)-2,3-dihydrodipicolinate <=> (S)-2,3,4,5-tetrahydrodipicolinate + NADP(+) | cytoplasm | 1.17.1.8, 1.3.1.26 | peg.1162 | -

Subsystem: Threonine and Lysine Metabolism